Model Exported from COBRA Toolbox (emilpaulitz/PCM): Tyrosine metabolism
Organism: an organism or community that the file does not name
6 reactions and 20 genes.

reaction | equation | compartment | EC | gene rule | PMID
R03943: rxn02771 | S-Adenosylmethionine + N-Methyltyramine => Adenosylhomocysteine + H+, proton + Hordenine | chloroplast | 2.1.1.- | lcl_NC_052399.1_prot_XP_008789650.2_3100 | -
R04304: 4-hydroxyphenylethanol:NAD+ oxidoreductase | NADH + H+, proton + 4-Hydroxyphenylacetaldehyde => NAD+ + 4-Hydroxyphenylethanol | chloroplast | 1.1.1.90 | lcl_NC_052401.1_prot_XP_038986818.1_696 or lcl_NC_052401.1_prot_XP_038986819.1_697 | -
R01364: 4-fumarylacetoacetate fumarylhydrolase | 2 H+, proton + Fumarate + Acetoacetate => H2O, water + 4-Fumarylacetoacetate | chloroplast | 3.7.1.2 | GRMZM2G177937_T02.CDS or GRMZM2G177937_T01.CDS or GRMZM2G177937_T03.CDS or GRMZM2G088305_T01.CDS or GRMZM2G029566_T02.CDS or GRMZM2G093359_T02.CDS or GRMZM2G029566_T01.CDS or GRMZM2G093359_T01.CDS or GRMZM2G029566_T03.CDS | -
R00713: succinate-semialdehyde:NAD+ oxidoreductase | H2O, water + NAD+ + Succinate semialdehyde => NADH + H+, proton + Succinate | chloroplast | 1.2.1.16, 1.2.1.24 | Potri.016G102000 or Potri.010G174000 or Potri.008G081900 | -
R04880: 3,4-dihydroxyphenylethyleneglycol:NAD+ oxidoreductase | NAD+ + 3,4-Dihydroxyphenylethyleneglycol => NADH + H+, proton + 3,4-Dihydroxymandelaldehyde | chloroplast | 1.1.1.1 | ADH | -
R03673: L-dopachrome delta7-delta2-isomerase | L-Dopachrome => 5,6-Dihydroxyindole-2-carboxylate | chloroplast | 5.3.3.12 | lcl_NC_052394.1_prot_XP_008804147.1_652 or lcl_NC_052394.1_prot_XP_008804148.1_651 or lcl_NC_052404.1_prot_XP_008776280.1_848 or lcl_NC_052404.1_prot_XP_026656691.1_849 | -

Genes: lcl_NC_052399.1_prot_XP_008789650.2_3100, ADH, lcl_NC_052394.1_prot_XP_008804147.1_652, lcl_NC_052394.1_prot_XP_008804148.1_651, lcl_NC_052404.1_prot_XP_008776280.1_848, lcl_NC_052404.1_prot_XP_026656691.1_849, lcl_NC_052401.1_prot_XP_038986818.1_696, lcl_NC_052401.1_prot_XP_038986819.1_697, GRMZM2G177937_T02.CDS, GRMZM2G177937_T01.CDS, GRMZM2G177937_T03.CDS, GRMZM2G088305_T01.CDS, GRMZM2G029566_T02.CDS, GRMZM2G093359_T02.CDS, GRMZM2G029566_T01.CDS, GRMZM2G093359_T01.CDS, GRMZM2G029566_T03.CDS, Potri.016G102000, Potri.010G174000, Potri.008G081900